Pathway: Starch and sucrose metabolism - Bacillus velezensis TrigoCor1448
KEGG pathway bamt00500
Organism: Bacillus velezensis TrigoCor1448 (Prokaryotes > Bacteria > Bacilli > Bacillus)
Projected from a reference pathway through KEGG orthologs, so not all of it need apply to this organism.
Class: Metabolism > Carbohydrate metabolism

Reactions:
  D-Glucose 1-phosphate => UDP-glucose. UTP + D-Glucose 1-phosphate <=> Diphosphate + UDP-glucose (R00289, EC 2.7.7.9). Catalysed by UTP--glucose-1-phosphate uridylyltransferase: AJ82_10400, AJ82_18530.
  D-Glucose 1-phosphate <=> D-Glucose 6-phosphate (R08639, EC 5.4.2.2). Catalysed by phosphoglucomutase: AJ82_05355.
  D-Glucose 1-phosphate => CDP-glucose. CTP + D-Glucose 1-phosphate <=> Diphosphate + CDP-glucose (R00956, EC 2.7.7.33). Catalysed by glucose-1-phosphate cytidylyltransferase: AJ82_04170.
  D-Glucose => D-Glucose 6-phosphate. ATP + D-Glucose <=> ADP + D-Glucose 6-phosphate (R00299, EC 2.7.1.2). Catalysed by glucokinase: AJ82_13120.
  D-Glucose 6-phosphate <=> D-Fructose 6-phosphate (R00771, EC 5.3.1.9). Catalysed by glucose-6-phosphate isomerase: AJ82_16085.
  alpha,alpha'-Trehalose 6-phosphate => D-Glucose + D-Glucose 6-phosphate. H2O + alpha,alpha'-Trehalose 6-phosphate <=> D-Glucose + D-Glucose 6-phosphate (R00837, EC 3.2.1.122, 3.2.1.93). Catalysed by trehalose-6-phosphate hydrolase: AJ82_04450; maltose-6'-phosphate glucosidase: AJ82_04665.
  alpha,alpha-Trehalose => alpha,alpha'-Trehalose 6-phosphate. alpha,alpha-Trehalose + Protein N(pi)-phospho-L-histidine <=> alpha,alpha'-Trehalose 6-phosphate + Protein histidine (R02780, EC 2.7.1.201). Catalysed by sugar PTS system EIIA component: AJ82_11585; trehalose PTS system EIIBC or EIIBCA component: AJ82_04445.
  Cellobiose => 6-Phospho-beta-D-glucosyl-(1,4)-D-glucose. Protein N(pi)-phospho-L-histidine + Cellobiose <=> Protein histidine + 6-Phospho-beta-D-glucosyl-(1,4)-D-glucose (R11172, EC 2.7.1.205). Catalysed by cellobiose PTS system EIIA component: AJ82_20185, AJ82_20255; cellobiose PTS system EIIB component: AJ82_20195, AJ82_20250; cellobiose PTS system EIIC component: AJ82_20115, AJ82_20190, AJ82_20260.
  6-Phospho-beta-D-glucosyl-(1,4)-D-glucose => D-Glucose 6-phosphate + D-Glucose. 6-Phospho-beta-D-glucosyl-(1,4)-D-glucose + H2O <=> D-Glucose + D-Glucose 6-phosphate (R00839, EC 3.2.1.86). Catalysed by 6-phospho-beta-glucosidase: AJ82_20180; 6-phospho-beta-glucosidase: AJ82_01960, AJ82_11000, AJ82_20265, AJ82_20555.
  Cellulose => Cellodextrin. Cellulose + H2O <=> Cellulose + Cellodextrin (R11307, EC 3.2.1.4). Catalysed by endoglucanase: AJ82_10290.
  Cellodextrin <=> Cellobiose (R11308, EC 3.2.1.4). Catalysed by endoglucanase: AJ82_10290.
  Starch <=> Dextrin + Maltose (R02112, EC 3.2.1.1). Catalysed by alpha-amylase: AJ82_01800.
  Maltose => D-Glucose. Maltose + H2O <=> 2 D-Glucose (R00028, EC 3.2.1.20). Catalysed by alpha-glucosidase: AJ82_16040.
  Maltose => Maltose 6'-phosphate. Protein N(pi)-phospho-L-histidine + Maltose <=> Protein histidine + Maltose 6'-phosphate (R04111, EC 2.7.1.208). Catalysed by alpha-glucoside PTS system EIICB component: AJ82_04675; sugar PTS system EIIA component: AJ82_11585.
  Maltose 6'-phosphate => D-Glucose + D-Glucose 6-phosphate. H2O + Maltose 6'-phosphate <=> D-Glucose + D-Glucose 6-phosphate (R00838, EC 3.2.1.122). Catalysed by maltose-6'-phosphate glucosidase: AJ82_04665.
  Dextrin => D-Glucose. Dextrin + H2O <=> D-Glucose + Dextrin (R01791, EC 3.2.1.10). Catalysed by oligo-1,6-glucosidase: AJ82_01705.
  Maltodextrin => Maltose. Maltodextrin + H2O <=> Maltose (R11262, EC 3.2.1.1). Catalysed by alpha-amylase: AJ82_01800.
  Sucrose => D-Glucose + D-Fructose. Sucrose + H2O <=> D-Fructose + D-Glucose (R00801, EC 3.2.1.10, 3.2.1.20, 3.2.1.26). Catalysed by oligo-1,6-glucosidase: AJ82_01705; alpha-glucosidase: AJ82_16040; beta-fructofuranosidase: AJ82_17985, AJ82_19905.
  D-Fructose => D-Fructose 6-phosphate. ATP + D-Fructose <=> ADP + D-Fructose 6-phosphate (R00760, EC 2.7.1.4). Catalysed by fructokinase: AJ82_03645, AJ82_20270.
  Sucrose => Sucrose 6-phosphate. Sucrose + Protein N(pi)-phospho-L-histidine <=> Sucrose 6-phosphate + Protein histidine (R00811, EC 2.7.1.211). Catalysed by sucrose PTS system EIIBCA or EIIBC component: AJ82_01215, AJ82_19910.
  Sucrose 6-phosphate => D-Fructose + D-Glucose 6-phosphate. Sucrose 6-phosphate + H2O <=> D-Fructose + D-Glucose 6-phosphate (R03921, EC 3.2.1.26). Catalysed by beta-fructofuranosidase: AJ82_17985, AJ82_19905.
  Isomaltose => D-Glucose. Isomaltose + H2O <=> alpha-D-Glucose + D-Glucose (R01718, EC 3.2.1.10). Catalysed by oligo-1,6-glucosidase: AJ82_01705.
  Sucrose => Levan + D-Glucose. D-Glucose + Levan <=> Sucrose + Levan (R05140, EC 2.4.1.10). Catalysed by levansucrase: AJ82_21245.
  Levan <=> Levanbiose (R11311, EC 3.2.1.65). Catalysed by levanase: AJ82_21250.
